# Porphyrin metabolism - Methylorubrum extorquens PA1
KEGG pathway mex00860
Organism: Methylorubrum extorquens PA1 (Prokaryotes > Bacteria > Alphaproteobacteria > Methylorubrum)
Projected from a reference pathway through KEGG orthologs, so not all of it need apply to this organism.
Class: Metabolism > Metabolism of cofactors and vitamins

[Cobalamin biosynthesis, aerobic, uroporphyrinogen III => precorrin 2 => cobyrinate a,c-diamide (module M00925, partly present)]
1. Uroporphyrinogen III => Precorrin 2. 2 S-Adenosyl-L-methionine + Uroporphyrinogen III <=> 2 S-Adenosyl-L-homocysteine + Precorrin 2 (R03194, EC 2.1.1.107). Catalysed by uroporphyrin-III C-methyltransferase / precorrin-2 dehydrogenase / sirohydrochlorin ferrochelatase: Mext_3223.
2. Precorrin 2 => Precorrin 3A. S-Adenosyl-L-methionine + Precorrin 2 <=> S-Adenosyl-L-homocysteine + Precorrin 3A + H+ (R03948, EC 2.1.1.130). Catalysed by precorrin-2/cobalt-factor-2 C20-methyltransferase: Mext_1436.
3. Precorrin 3A => Precorrin 3B. Precorrin 3A + Oxygen + NADH + H+ <=> Precorrin 3B + NAD+ + H2O (R05217, EC 1.14.13.83). Catalysed by precorrin-3B synthase: Mext_1438.
4. Precorrin 3B => Precorrin 4. S-Adenosyl-L-methionine + Precorrin 3B <=> S-Adenosyl-L-homocysteine + Precorrin 4 (R05180, EC 2.1.1.131). Catalysed by precorrin-3B C17-methyltransferase / cobalt-factor III methyltransferase: Mext_1435.
5. Precorrin 4 => Precorrin 5. S-Adenosyl-L-methionine + Precorrin 4 <=> S-Adenosyl-L-homocysteine + Precorrin 5 (R05181, EC 2.1.1.133). Catalysed by precorrin-4/cobalt-precorrin-4 C11-methyltransferase: Mext_1039.
6. Precorrin 5 => Precorrin 6X. Precorrin 6X + Acetate + S-Adenosyl-L-homocysteine <=> Precorrin 5 + S-Adenosyl-L-methionine + H2O (R05219, EC 2.1.1.152). Catalysed by precorrin-6A synthase: Mext_3385.
7. Precorrin 6X => Precorrin 6Y. Precorrin 6Y + NADP+ <=> Precorrin 6X + NADPH + H+ (R05150, EC 1.3.1.54). Catalysed by precorrin-6A/cobalt-precorrin-6A reductase: Mext_4722.
8. Precorrin 6Y => Precorrin 8X. 2 S-Adenosyl-L-methionine + Precorrin 6Y <=> 2 S-Adenosyl-L-homocysteine + Precorrin 8X + CO2 (R05149, EC 2.1.1.132). Catalysed by precorrin-6B C5,15-methyltransferase / cobalt-precorrin-6B C5,C15-methyltransferase: Mext_1034.
9. Precorrin 8X <=> Hydrogenobyrinate (R05177, EC 5.4.99.61). Catalysed by precorrin-8X/cobalt-precorrin-8 methylmutase: Mext_1437.
10. Hydrogenobyrinate => Hydrogenobyrinate a,c diamide. Hydrogenobyrinate + 2 L-Glutamine + 2 ATP + 2 H2O <=> Hydrogenobyrinate a,c diamide + 2 Orthophosphate + 2 L-Glutamate + 2 ADP (R05224, EC 6.3.5.9). Catalysed by cobyrinic acid a,c-diamide synthase: Mext_1040.
11. Hydrogenobyrinate a,c diamide => Cob(II)yrinate a,c diamide. Hydrogenobyrinate a,c diamide + Cobalt ion + ATP + H2O <=> Cob(II)yrinate a,c diamide + Orthophosphate + ADP + H+ (R05227, EC 6.6.1.2). Catalysed by cobaltochelatase CobN: Mext_1439; cobaltochelatase CobS: Mext_3230; cobaltochelatase CobT: Mext_3229.

[Cobalamin biosynthesis, anaerobic, uroporphyrinogen III => sirohydrochlorin => cobyrinate a,c-diamide (module M00924, partly present)]
1. Uroporphyrinogen III => Precorrin 2. Reaction R03194 (Mext_3223), as in step 1 of module M00925.
2. Precorrin 2 => Sirohydrochlorin. Precorrin 2 + NAD+ <=> Sirohydrochlorin + NADH + H+ (R03947, EC 1.3.1.76). Catalysed by uroporphyrin-III C-methyltransferase / precorrin-2 dehydrogenase / sirohydrochlorin ferrochelatase: Mext_3223.
3. Sirohydrochlorin => Cobalt-sirohydrochlorin. Reaction R05807. No gene is listed for this step.
4. Cobalt-sirohydrochlorin => Cobalt-factor III. Cobalt-sirohydrochlorin + S-Adenosyl-L-methionine <=> Cobalt-factor III + S-Adenosyl-L-homocysteine (R05808, EC 2.1.1.151). Catalysed by precorrin-2/cobalt-factor-2 C20-methyltransferase: Mext_1436.
5. Cobalt-factor III => Cobalt-precorrin 4. S-Adenosyl-L-methionine + Cobalt-factor III + Reduced acceptor <=> S-Adenosyl-L-homocysteine + Cobalt-precorrin 4 + Acceptor (R11580, EC 2.1.1.272). Catalysed by precorrin-3B C17-methyltransferase / cobalt-factor III methyltransferase: Mext_1435.
6. Cobalt-precorrin 4 => Cobalt-precorrin 5A. Cobalt-precorrin 4 + S-Adenosyl-L-methionine <=> Cobalt-precorrin 5A + S-Adenosyl-L-homocysteine (R05810, EC 2.1.1.271). Catalysed by precorrin-4/cobalt-precorrin-4 C11-methyltransferase: Mext_1039.
7. Cobalt-precorrin 5A => Cobalt-precorrin 5B. Cobalt-precorrin 5A + H2O <=> Cobalt-precorrin 5B + Acetaldehyde (R07772, EC 3.7.1.12). Catalysed by cobalt-precorrin 5A hydrolase: Mext_1035.
8. Cobalt-precorrin 5B => Cobalt-precorrin 6. Reaction R07773. No gene is listed for this step.
9. Cobalt-precorrin 6 => Cobalt-dihydro-precorrin 6. Cobalt-precorrin 6 + NADH + H+ <=> Cobalt-dihydro-precorrin 6 + NAD+ (R05812, EC 1.3.1.106). Catalysed by precorrin-6A/cobalt-precorrin-6A reductase: Mext_4722.
10. Cobalt-dihydro-precorrin 6 => Cobalt-precorrin 7. Cobalt-dihydro-precorrin 6 + S-Adenosyl-L-methionine <=> Cobalt-precorrin 7 + S-Adenosyl-L-homocysteine + CO2 (R07774, EC 2.1.1.196). Catalysed by precorrin-6B C5,15-methyltransferase / cobalt-precorrin-6B C5,C15-methyltransferase: Mext_1034.
11. Cobalt-precorrin 7 => Cobalt-precorrin 8. Cobalt-precorrin 7 + S-Adenosyl-L-methionine <=> Cobalt-precorrin 8 + S-Adenosyl-L-homocysteine (R07775, EC 2.1.1.289). Catalysed by precorrin-6B C5,15-methyltransferase / cobalt-precorrin-6B C5,C15-methyltransferase: Mext_1034.
12. Cobalt-precorrin 8 <=> Cobyrinate (R05814, EC 5.4.99.60). Catalysed by precorrin-8X/cobalt-precorrin-8 methylmutase: Mext_1437.
13. Cobyrinate => Cob(II)yrinate a,c diamide. Cobyrinate + 2 L-Glutamine + 2 ATP + 2 H2O <=> Cob(II)yrinate a,c diamide + 2 L-Glutamate + 2 ADP + 2 Orthophosphate (R05815, EC 6.3.5.11). Catalysed by cobyrinic acid a,c-diamide synthase: Mext_1040.

[Cobalamin biosynthesis, cobyrinate a,c-diamide => cobalamin (module M00122, partly present)]
1. Cob(II)yrinate a,c diamide => Adenosyl cobyrinate a,c diamide. 2 ATP + 2 Cob(II)yrinate a,c diamide + [Reduced NADPH---hemoprotein reductase] <=> 2 Triphosphate + 2 Adenosyl cobyrinate a,c diamide + [Oxidized NADPH---hemoprotein reductase] (R12184, EC 2.5.1.17). Catalysed by cob(I)alamin adenosyltransferase: Mext_1541; cob(I)alamin adenosyltransferase: Mext_1448.
2. Adenosyl cobyrinate a,c diamide => Adenosyl cobyrinate hexaamide. Adenosyl cobyrinate a,c diamide + 4 L-Glutamine + 4 ATP + 4 H2O <=> Adenosyl cobyrinate hexaamide + 4 L-Glutamate + 4 Orthophosphate + 4 ADP (R05225, EC 6.3.5.10). Catalysed by adenosylcobyric acid synthase: Mext_4723.
3. Adenosyl cobyrinate hexaamide => Adenosyl cobinamide. ATP + Adenosyl cobyrinate hexaamide + (R)-1-Aminopropan-2-ol <=> ADP + Orthophosphate + Adenosyl cobinamide (R07302, EC 6.3.1.10). Catalysed by cobalamin biosynthesis protein CobC: Mext_4725; adenosylcobinamide-phosphate synthase: Mext_4724.
4. Adenosyl cobinamide => Adenosyl cobinamide phosphate. Adenosyl cobinamide + ATP <=> Adenosyl cobinamide phosphate + ADP (R05221, EC 2.7.1.156). Catalysed by adenosylcobinamide kinase / adenosylcobinamide-phosphate guanylyltransferase: Mext_1447. Alternatively: Adenosyl cobinamide + GTP <=> Adenosyl cobinamide phosphate + GDP (R06558, EC 2.7.1.156). Catalysed by adenosylcobinamide kinase / adenosylcobinamide-phosphate guanylyltransferase: Mext_1447.
* Alternative to steps 3-4: Adenosyl cobyrinate hexaamide => Adenosyl cobinamide phosphate. Adenosyl cobyrinate hexaamide + D-1-Aminopropan-2-ol O-phosphate + ATP <=> Adenosyl cobinamide phosphate + ADP + Orthophosphate (R06529, EC 6.3.1.10). Catalysed by cobalamin biosynthesis protein CobC: Mext_4725; adenosylcobinamide-phosphate synthase: Mext_4724.
5. Adenosyl cobinamide phosphate => Adenosine-GDP-cobinamide. Adenosyl cobinamide phosphate + GTP <=> Adenosine-GDP-cobinamide + Diphosphate (R05222, EC 2.7.7.62). Catalysed by adenosylcobinamide kinase / adenosylcobinamide-phosphate guanylyltransferase: Mext_1447.
6. New starting compound: Dimethylbenzimidazole => N1-(5-Phospho-alpha-D-ribosyl)-5,6-dimethylbenzimidazole. Nicotinate D-ribonucleotide + Dimethylbenzimidazole <=> Nicotinate + N1-(5-Phospho-alpha-D-ribosyl)-5,6-dimethylbenzimidazole + H+ (R04148, EC 2.4.2.21). Catalysed by nicotinate-nucleotide--dimethylbenzimidazole phosphoribosyltransferase: Mext_0911.
7. N1-(5-Phospho-alpha-D-ribosyl)-5,6-dimethylbenzimidazole => alpha-Ribazole. Reaction R04594. No gene is listed for this step.
8. Adenosine-GDP-cobinamide + alpha-Ribazole => Cobamide coenzyme. Cobamide coenzyme + GMP <=> Adenosine-GDP-cobinamide + alpha-Ribazole (R05223, EC 2.7.8.26). Catalysed by adenosylcobinamide-GDP ribazoletransferase: Mext_0910.

[Heme biosynthesis, plants and bacteria, glutamate => heme (module M00121, partly present)]
1. L-Glutamate => L-Glutamyl-tRNA(Glu). tRNA(Glu) + L-Glutamate + ATP <=> L-Glutamyl-tRNA(Glu) + Diphosphate + AMP (R05578, EC 6.1.1.17). Catalysed by glutamyl-tRNA synthetase: Mext_4681, Mext_4753.
2. L-Glutamyl-tRNA(Glu) => (S)-4-Amino-5-oxopentanoate. Reaction R04109. No gene is listed for this step.
3. (S)-4-Amino-5-oxopentanoate => 5-Aminolevulinate. Reaction R02272. No gene is listed for this step.
4. 5-Aminolevulinate => Porphobilinogen. 2 5-Aminolevulinate <=> Porphobilinogen + 2 H2O (R00036, EC 4.2.1.24). Catalysed by porphobilinogen synthase: Mext_4238.
5. Porphobilinogen => Hydroxymethylbilane. 4 Porphobilinogen + H2O <=> Hydroxymethylbilane + 4 Ammonia (R00084, EC 2.5.1.61). Catalysed by hydroxymethylbilane synthase: Mext_4848.
6. Hydroxymethylbilane => Uroporphyrinogen III. Hydroxymethylbilane <=> Uroporphyrinogen III + H2O (R03165, EC 4.2.1.75). Catalysed by uroporphyrinogen-III synthase: Mext_0733.
7. Uroporphyrinogen III => Coproporphyrinogen III. Uroporphyrinogen III <=> Coproporphyrinogen III + 4 CO2 (R03197, EC 4.1.1.37). Catalysed by uroporphyrinogen decarboxylase: Mext_1494.
8. Coproporphyrinogen III => Protoporphyrinogen IX. Coproporphyrinogen III + Oxygen <=> Protoporphyrinogen IX + 2 CO2 + 2 H2O (R03220, EC 1.3.3.3). Catalysed by coproporphyrinogen III oxidase: Mext_0673.
9. Protoporphyrinogen IX => Protoporphyrin. Protoporphyrinogen IX + 3 Acceptor <=> Protoporphyrin + 3 Reduced acceptor (R12605, EC 1.3.99.-). Catalysed by protoporphyrinogen IX oxidase: Mext_1495.
10. Protoporphyrin => Heme. Protoporphyrin + Fe2+ <=> Heme + 2 H+ (R00310, EC 4.98.1.1). Catalysed by protoporphyrin/coproporphyrin ferrochelatase: Mext_1470.

[Further reactions]
* Coproporphyrin III => Fe-coproporphyrin III. Fe-coproporphyrin III + 2 H+ <=> Coproporphyrin III + Fe2+ (R11329, EC 4.99.1.9). Catalysed by protoporphyrin/coproporphyrin ferrochelatase: Mext_1470.
* Glycine => 5-Aminolevulinate. Succinyl-CoA + Glycine <=> 5-Aminolevulinate + CoA + CO2 (R00830, EC 2.3.1.37). Catalysed by 5-aminolevulinate synthase: Mext_1989, Mext_4804.
* Sirohydrochlorin => Siroheme. Siroheme + 2 H+ <=> Fe2+ + Sirohydrochlorin (R02864, EC 4.99.1.4). Catalysed by uroporphyrin-III C-methyltransferase / precorrin-2 dehydrogenase / sirohydrochlorin ferrochelatase: Mext_3223.
* Cob(I)yrinate a,c diamide => Adenosyl cobyrinate a,c diamide. Cob(I)yrinate a,c diamide + ATP <=> Adenosyl cobyrinate a,c diamide + Triphosphate (R05220, EC 2.5.1.17). Catalysed by cob(I)alamin adenosyltransferase: Mext_1541; cob(I)alamin adenosyltransferase: Mext_1448.
* Uroporphyrinogen I => Coproporphyrinogen I. Uroporphyrinogen I <=> Coproporphyrinogen I + 4 CO2 (R04972, EC 4.1.1.37). Catalysed by uroporphyrinogen decarboxylase: Mext_1494.
* Protoporphyrin => Magnesium protoporphyrin. ATP + Protoporphyrin + Magnesium cation + H2O <=> ADP + Orthophosphate + Magnesium protoporphyrin + 2 H+ (R03877, EC 6.6.1.1). Catalysed by magnesium chelatase subunit H: Mext_4814; magnesium chelatase subunit D: Mext_3009; magnesium chelatase subunit I: Mext_2505.
* Magnesium protoporphyrin => Magnesium protoporphyrin monomethyl ester. S-Adenosyl-L-methionine + Magnesium protoporphyrin <=> S-Adenosyl-L-homocysteine + Magnesium protoporphyrin monomethyl ester (R04237, EC 2.1.1.11). Catalysed by magnesium-protoporphyrin O-methyltransferase: Mext_4812.
* Magnesium protoporphyrin monomethyl ester => 13(1)-Hydroxy-magnesium-protoporphyrin IX 13-monomethyl ester. Magnesium protoporphyrin monomethyl ester + NADPH + H+ + Oxygen <=> 13(1)-Hydroxy-magnesium-protoporphyrin IX 13-monomethyl ester + NADP+ + H2O (R06265, EC 1.14.13.81). Catalysed by magnesium-protoporphyrin IX monomethyl ester (oxidative) cyclase: Mext_4806.
* 13(1)-Hydroxy-magnesium-protoporphyrin IX 13-monomethyl ester => 13(1)-Oxo-magnesium-protoporphyrin IX 13-monomethyl ester. 13(1)-Hydroxy-magnesium-protoporphyrin IX 13-monomethyl ester + NADPH + H+ + Oxygen <=> 13(1)-Oxo-magnesium-protoporphyrin IX 13-monomethyl ester + NADP+ + 2 H2O (R06266, EC 1.14.13.81). Catalysed by magnesium-protoporphyrin IX monomethyl ester (oxidative) cyclase: Mext_4806.
* 13(1)-Oxo-magnesium-protoporphyrin IX 13-monomethyl ester => Divinylprotochlorophyllide. 13(1)-Oxo-magnesium-protoporphyrin IX 13-monomethyl ester + NADPH + H+ + Oxygen <=> Divinylprotochlorophyllide + NADP+ + 2 H2O (R06267, EC 1.14.13.81). Catalysed by magnesium-protoporphyrin IX monomethyl ester (oxidative) cyclase: Mext_4806.
* Chlorophyllide => Chlorophyll a. Chlorophyllide + Phytyl diphosphate <=> Chlorophyll a + Diphosphate (R06284, EC 2.5.1.62). Catalysed by chlorophyll/bacteriochlorophyll a synthase: Mext_4820.
* Chlorophyllide => 3-Vinylbacteriochlorophyllide a. Chlorophyllide + 2 Reduced ferredoxin + ATP + H2O + 2 H+ <=> 3-Vinylbacteriochlorophyllide a + 2 Oxidized ferredoxin + ADP + Orthophosphate (R09053, EC 1.3.7.15). Catalysed by 3,8-divinyl chlorophyllide a/chlorophyllide a reductase subunit X: Mext_2730; 3,8-divinyl chlorophyllide a/chlorophyllide a reductase subunit Y: Mext_2731; 3,8-divinyl chlorophyllide a/chlorophyllide a reductase subunit Z: Mext_2732.
* 3-Vinylbacteriochlorophyllide a => 3-Hydroxyethylbacteriochlorophyllide a. 3-Vinylbacteriochlorophyllide a + H2O <=> 3-Hydroxyethylbacteriochlorophyllide a (R09054, EC 4.2.1.165). Catalysed by 3-vinyl bacteriochlorophyllide hydratase: Mext_4817.
* 3-Hydroxyethylbacteriochlorophyllide a => Bacteriochlorophyllide a. 3-Hydroxyethylbacteriochlorophyllide a + NAD+ <=> Bacteriochlorophyllide a + NADH + H+ (R09055, EC 1.1.1.396). Catalysed by bacteriochlorophyllide a dehydrogenase: Mext_2729.
* Bacteriochlorophyllide b => Geranylgeranyl bacteriochlorophyllide b. Bacteriochlorophyllide b + Geranylgeranyl diphosphate <=> Geranylgeranyl bacteriochlorophyllide b + Diphosphate (R11517, EC 2.5.1.133). Catalysed by chlorophyll/bacteriochlorophyll a synthase: Mext_4820.
* Geranylgeranyl bacteriochlorophyllide b => Bacteriochlorophyll b. Geranylgeranyl bacteriochlorophyllide b + 3 NADPH + 3 H+ <=> Bacteriochlorophyll b + 3 NADP+ (R11518, EC 1.3.1.111). Catalysed by geranylgeranyl diphosphate/geranylgeranyl-bacteriochlorophyllide a reductase: Mext_4822.
* Bacteriochlorophyllide a => Geranylgeranyl bacteriochlorophyllide a. Geranylgeranyl diphosphate + Bacteriochlorophyllide a <=> Geranylgeranyl bacteriochlorophyllide a + Diphosphate (R11514, EC 2.5.1.133). Catalysed by chlorophyll/bacteriochlorophyll a synthase: Mext_4820.
* Geranylgeranyl bacteriochlorophyllide a => Bacteriochlorophyll a. Bacteriochlorophyll a + 3 NADP+ <=> Geranylgeranyl bacteriochlorophyllide a + 3 NADPH + 3 H+ (R11226, EC 1.3.1.111). Catalysed by geranylgeranyl diphosphate/geranylgeranyl-bacteriochlorophyllide a reductase: Mext_4822.
* Chlorophyllide => 3-Hydroxyethylchlorophyllide a. Chlorophyllide + H2O <=> 3-Hydroxyethylchlorophyllide a (R09059, EC 4.2.1.165). Catalysed by 3-vinyl bacteriochlorophyllide hydratase: Mext_4817.
* 3-Hydroxyethylchlorophyllide a => 3-Hydroxyethylbacteriochlorophyllide a. 3-Hydroxyethylchlorophyllide a + 2 Reduced ferredoxin + ATP + H2O + 2 H+ <=> 3-Hydroxyethylbacteriochlorophyllide a + 2 Oxidized ferredoxin + ADP + Orthophosphate (R09060, EC 1.3.7.15). Catalysed by 3,8-divinyl chlorophyllide a/chlorophyllide a reductase subunit X: Mext_2730; 3,8-divinyl chlorophyllide a/chlorophyllide a reductase subunit Y: Mext_2731; 3,8-divinyl chlorophyllide a/chlorophyllide a reductase subunit Z: Mext_2732.
* Chlorophyllide b => Chlorophyll b. Chlorophyllide b + Phytyl diphosphate <=> Chlorophyll b + Diphosphate (R09067, EC 2.5.1.62). Catalysed by chlorophyll/bacteriochlorophyll a synthase: Mext_4820.
* Protochlorophyllide => Chlorophyllide. Chlorophyllide + Oxidized ferredoxin + 2 ADP + 2 Orthophosphate <=> Protochlorophyllide + Reduced ferredoxin + 2 ATP + 2 H2O (R06282, EC 1.3.7.7). Catalysed by light-independent protochlorophyllide reductase subunit L: Mext_4813; light-independent protochlorophyllide reductase subunit N: Mext_4816; light-independent protochlorophyllide reductase subunit B: Mext_4815.
* 13(1)-Oxo-magnesium-protoporphyrin IX 13-monomethyl ester => Divinylprotochlorophyllide. 13(1)-Oxo-magnesium-protoporphyrin IX 13-monomethyl ester + S-Adenosyl-L-methionine <=> Divinylprotochlorophyllide + 5'-Deoxyadenosine + L-Methionine (R06270, EC 1.21.98.3). Catalysed by anaerobic magnesium-protoporphyrin IX monomethyl ester cyclase: Mext_4064.
* 13(1)-Hydroxy-magnesium-protoporphyrin IX 13-monomethyl ester => 13(1)-Oxo-magnesium-protoporphyrin IX 13-monomethyl ester. 13(1)-Hydroxy-magnesium-protoporphyrin IX 13-monomethyl ester + S-Adenosyl-L-methionine <=> 13(1)-Oxo-magnesium-protoporphyrin IX 13-monomethyl ester + 5'-Deoxyadenosine + L-Methionine (R06269, EC 1.21.98.3). Catalysed by anaerobic magnesium-protoporphyrin IX monomethyl ester cyclase: Mext_4064.
* Magnesium protoporphyrin monomethyl ester => 13(1)-Hydroxy-magnesium-protoporphyrin IX 13-monomethyl ester. Magnesium protoporphyrin monomethyl ester + S-Adenosyl-L-methionine + H2O <=> 13(1)-Hydroxy-magnesium-protoporphyrin IX 13-monomethyl ester + 5'-Deoxyadenosine + L-Methionine (R06268, EC 1.21.98.3). Catalysed by anaerobic magnesium-protoporphyrin IX monomethyl ester cyclase: Mext_4064.
* Fe2+ => Fe3+. Oxygen + 4 Fe2+ + 4 H+ <=> 4 Fe3+ + 2 H2O (R00078, EC 1.16.3.1). Catalysed by bacterioferritin: Mext_1763.
* Heme => Heme O. Heme + H2O + trans,trans-Farnesyl diphosphate <=> Heme O + Diphosphate (R07411, EC 2.5.1.141). Catalysed by heme o synthase: Mext_3261.
* Heme O => Heme A. Heme O + H2O + 2 Acceptor <=> Heme A + 2 Reduced acceptor (R07412, EC 1.17.99.9). Catalysed by heme a synthase: Mext_1607.
* Heme => Biliverdin-IX-delta + Fe2+. Heme + 3 Reduced acceptor + 3 Oxygen <=> Biliverdin-IX-delta + CO + Fe2+ + 3 Acceptor + 3 H2O (R11816, EC 1.14.99.58). Catalysed by heme oxygenase (biliverdin-IX-beta and delta-forming): Mext_1239.
* Heme => Biliverdin-IX-beta + Fe2+. Heme + 3 Reduced acceptor + 3 Oxygen <=> Biliverdin-IX-beta + CO + Fe2+ + 3 Acceptor + 3 H2O (R11817, EC 1.14.99.58). Catalysed by heme oxygenase (biliverdin-IX-beta and delta-forming): Mext_1239.
* Cob(I)alamin => Cobamide coenzyme. ATP + Cob(I)alamin <=> Triphosphate + Cobamide coenzyme (R01492, EC 2.5.1.17). Catalysed by cob(I)alamin adenosyltransferase: Mext_1541; cob(I)alamin adenosyltransferase: Mext_1448.
* Cobinamide => Adenosyl cobinamide. ATP + Cobinamide <=> Triphosphate + Adenosyl cobinamide (R07268, EC 2.5.1.17). Catalysed by cob(I)alamin adenosyltransferase: Mext_1541; cob(I)alamin adenosyltransferase: Mext_1448.
